Glycosphingolipid biosynthesis - ganglio series in Verrucosispora maris (strain AB-18-032)
Subsystem of Path2Models BMID000000140965, a genome-scale metabolic model of Verrucosispora maris (strain AB-18-032). It holds 2 reactions and 1 gene.
The model assigns no subsystems; reactions are grouped by the KEGG pathway of their KEGG reaction, so a group may be only a fragment of its pathway. Arrows are two-way because the pipeline did not curate directions.

- H(+) + UDP + beta-D-GalNAc-(1->4)-[alpha-Neu5Ac-(2->3)]-beta-D-Gal-(1->4)-beta-D-Glc-(1<->1')-Cer <-> UDP-N-acetyl-alpha-D-galactosamine + alpha-N-acetylneuraminyl-(2->3)-alpha-D-galactosyl-(1->4)-beta-D-glucosyl-(1<->1)-ceramide in the intracellular. (N-Acetylneuraminyl)-galactosylglucosylceramide N-acetylgalactosaminyltransferase (EC 2.4.1.165, 2.4.1.92), encoded by VAB18032_28171.
- H2O + beta-D-GalNAc-(1->4)-[alpha-Neu5Ac-(2->3)]-beta-D-Gal-(1->4)-beta-D-Glc-(1<->1')-Cer <-> N-acetyl-D-galactosamine + alpha-N-acetylneuraminyl-(2->3)-alpha-D-galactosyl-(1->4)-beta-D-glucosyl-(1<->1)-ceramide in the intracellular. N-Acetyl-D-galactosaminyl-(N-acetylneuraminyl)-D-galactosyl-D- glucosylceramide N-acetylhexosaminohydrolase (EC 3.2.1.52), encoded by VAB18032_28171.